E. coli iAF1260 (cslavenc/allofbiologyateth): Murein Biosynthesis
Organism: Escherichia coli str. K-12 substr. MG1655
15 reactions and 9 genes.

reaction | equation | compartment | EC | gene rule | PMID
murein polymerizing transglycosylase | 2 Undecaprenyl-diphospho-N-acetylmuramoyl-(N-acetylglucosamine)-L-ala-D-glu-meso-2,6-diaminopimeloyl-D-ala-D-ala [cytosol] => 2 H+ [cytosol] + two linked disacharide pentapeptide murein units (uncrosslinked, middle of chain) [periplasm] + 2 Undecaprenyl diphosphate [cytosol] | several | - | (mrcB) or (pbpC) or (mrcA) | -
murein crosslinking transpeptidase 1A:(A2pm->D-ala) (periplasm) | two linked disacharide pentapeptide murein units (uncrosslinked, middle of chain) => D-Alanine + two disacharide linked murein units, pentapeptide crosslinked tetrapeptide (A2pm->D-ala) (middle of chain) | periplasm | - | (mrcA) or (ftsI) or (mrcB) or (mrdA) | -
murein D,D-carboxypeptidase (murein5px4p) (periplasm) | H2O + two disacharide linked murein units, pentapeptide crosslinked tetrapeptide (A2pm->D-ala) (middle of chain) => D-Alanine + two disacharide linked murein units, tetrapeptide corsslinked tetrapeptide (A2pm->D-ala) (middle of chain) | periplasm | 3.4.16.4 | (dacD) or (dacA) or (dacC) or (dacB) | -
murein L,D-carboxypeptidase (murein5px4p) (periplasm) | H2O + two disacharide linked murein units, pentapeptide crosslinked tetrapeptide (A2pm->D-ala) (middle of chain) => D-Alanyl-D-alanine + two disacharide linked murein units, tripeptide crosslinked tetrapeptide (A2pm->D-ala) (middle of chain) | periplasm | 3.4.17.13 | - | -
murein crosslinking transpeptidase 1B:(A2pm->A2pm) (periplasm) | two linked disacharide pentapeptide murein units (uncrosslinked, middle of chain) => D-Alanyl-D-alanine + two disacharide linked murein units, pentapeptide corsslinked tripeptide (A2pm->A2pm) (middle of chain) | periplasm | - | (mrcB) or (mrcA) | -
murein L,D-carboxypeptidase (murein5px3p) (periplasm) | H2O + two disacharide linked murein units, pentapeptide corsslinked tripeptide (A2pm->A2pm) (middle of chain) => D-Alanyl-D-alanine + two disacharide linked murein units, tripeptide crosslinked tripeptide (A2pm->A2pm) (middle of chain) | periplasm | 3.4.17.13 | - | -
murein D,D-carboxypeptidase (murein5p5p) (periplasm) | H2O + two linked disacharide pentapeptide murein units (uncrosslinked, middle of chain) => D-Alanine + two linked disacharide pentapeptide and tetrapeptide murein units (uncrosslinked, middle of chain) | periplasm | 3.4.16.4 | (dacD) or (dacA) or (dacC) or (dacB) | -
murein D,D-carboxypeptidase (murein5p4p) (periplasm) | H2O + two linked disacharide pentapeptide and tetrapeptide murein units (uncrosslinked, middle of chain) => D-Alanine + two linked disacharide tetrapeptide murein units (uncrosslinked, middle of chain) | periplasm | 3.4.16.4 | (dacD) or (dacA) or (dacC) or (dacB) | -
murein L,D-carboxypeptidase (murein4p4p) (periplasm) | H2O + two linked disacharide tetrapeptide murein units (uncrosslinked, middle of chain) => D-Alanine + two linked disacharide tetrapeptide and tripeptide murein units (uncrosslinked, middle of chain) | periplasm | 3.4.17.13 | - | -
murein L,D-carboxypeptidase (murein4p3p) (periplasm) | H2O + two linked disacharide tetrapeptide and tripeptide murein units (uncrosslinked, middle of chain) => D-Alanine + two linked disacharide tripeptide murein units (uncrosslinked, middle of chain) | periplasm | 3.4.17.13 | - | -
murein L,D-carboxypeptidase (murein5p5p) (periplasm) | H2O + two linked disacharide pentapeptide murein units (uncrosslinked, middle of chain) => D-Alanyl-D-alanine + two linked disacharide pentapeptide and tripeptide murein units (uncrosslinked, middle of chain) | periplasm | 3.4.17.13 | - | -
murein D,D-carboxypeptidase (murein5p3p) (periplasm) | H2O + two linked disacharide pentapeptide and tripeptide murein units (uncrosslinked, middle of chain) => D-Alanine + two linked disacharide tetrapeptide and tripeptide murein units (uncrosslinked, middle of chain) | periplasm | 3.4.16.4 | (dacD) or (dacA) or (dacC) or (dacB) | -
murein polymerizing transglycosylase 2 (three linked units) | two linked disacharide pentapeptide murein units (uncrosslinked, middle of chain) [periplasm] + Undecaprenyl-diphospho-N-acetylmuramoyl-(N-acetylglucosamine)-L-ala-D-glu-meso-2,6-diaminopimeloyl-D-ala-D-ala [cytosol] => H+ [cytosol] + three linked disacharide pentapeptide murein units (uncrosslinked, middle of chain) [periplasm] + Undecaprenyl diphosphate [cytosol] | several | - | (mrcB) or (mrcA) or (pbpC) | -
murein crosslinking transpeptidase 1A:(A2pm->D-ala) (periplasm) | three linked disacharide pentapeptide murein units (uncrosslinked, middle of chain) => 2 D-Alanine + three disacharide linked murein units (pentapeptide crosslinked tetrapeptide (A2pm->D-ala) tetrapeptide corsslinked tetrapeptide (A2pm->D-ala)) (middle of chain) | periplasm | - | (mrcB) or (ftsI) or (mrcA) or (mrdA) | -
murein D,D-carboxypeptidase (murein5px4px4p) (periplasm) | H2O + three disacharide linked murein units (pentapeptide crosslinked tetrapeptide (A2pm->D-ala) tetrapeptide corsslinked tetrapeptide (A2pm->D-ala)) (middle of chain) => D-Alanine + three disacharide linked murein units (tetrapeptide crosslinked tetrapeptide (A2pm->D-ala) & tetrapeptide corsslinked tetrapeptide (A2pm->D-ala)) (middle of chain) | periplasm | 3.4.16.4 | (dacD) or (dacA) or (dacC) or (dacB) | -